One subsystem of halo_metacycmodel_60 (Halo-GEM), a genome-scale metabolic model of an organism that the file does not name: 7 reactions and 6 genes.

- ATP + dUDP -> ADP + dUTP in the system. dUDP kinase (EC 2.7.4.6), encoded by g2611.
- dUTP + H2O -> dUMP + diphosphate + H+ in the system. dUTP diphosphatase;dUTP pyrophosphohydrolase;deoxyuridine 5'-triphosphate nucleotidohydrolase;deoxyuridine triphosphatase (EC 3.6.1.23, 3.6.1.9), encoded by g2441.
- dUMP + (-)CH2H4folate -> DIHYDROFOLATE-GLU-N + dTMP in the system. dTMP synthase;thymidylate synthase;5,10-methylenetetrahydrofolate:dUMP C-methyltransferase (EC 2.1.1.45), encoded by g0598.
- ATP + dTMP -> ADP + dTDP in the system. thymidylate kinase;dTMP kinase (EC 2.7.4.12, 2.7.4.13, 2.7.4.9), encoded by g0316.
- ATP + dTDP -> ADP + dTTP in the system. dTDP kinase (EC 2.7.4.6), encoded by g1134 or g2611.
- CDP + Red-Thioredoxin -> dCDP + Ox-Thioredoxin + H2O in the system. CDP reductase (EC 1.17.4.1), encoded by g2066.
- ATP + dCDP -> ADP + dCTP in the system. dCDP kinase (EC 2.7.4.6), encoded by g1134 or g2611.

Genes: g2441, g2611, g0316, g1134, g2066, g0598

Subsystem: pyrimidine deoxyribonucleotides de novo biosynthesis I